Nitrogen metabolism in Corynebacterium pseudotuberculosis 316
Subsystem of Path2Models BMID000000141585, a genome-scale metabolic model of Corynebacterium pseudotuberculosis 316. It holds 18 reactions and 11 genes.
The model assigns no subsystems; reactions are grouped by the KEGG pathway of their KEGG reaction, so a group may be only a fragment of its pathway. Arrows are two-way because the pipeline did not curate directions.

reaction | equation | compartment | EC | gene rule | PMID
MNXR32767_i: L-Glutamate:ammonia ligase (ADP-forming) | H(+) + L-glutamine zwitterion + ADP + phosphate ⇌ NH4(+) + ATP + L-glutamate | intracellular | 6.3.1.2 | Cp316_1506 or Cp316_1523 | -
MNXR33333_i: L-Glutamate:NADP+ oxidoreductase (deaminating) | H2O + NADP(+) + L-glutamate ⇌ H(+) + NH4(+) + 2-oxoglutarate + NADPH | intracellular | 1.4.1.13, 1.4.1.2, 1.4.1.3, 1.4.1.4 | Cp316_1395 | -
MNXR32818_i: L-glutamate:NAD+ oxidoreductase (deaminating) | H2O + NAD(+) + L-glutamate ⇌ H(+) + NADH(2-) + NH4(+) + 2-oxoglutarate | intracellular | 1.4.1.2, 1.4.1.3, 1.4.1.4 | Cp316_1395 | -
MNXR31608_i: L-glutamate:NAD+ oxidoreductase (transaminating) | H(+) + NADH(2-) + 2-oxoglutarate + L-glutamine zwitterion ⇌ NAD(+) + 2 L-glutamate | intracellular | 1.4.1.14 | Cp316_1395 or Cp316_1487 | -
MNXR31609_i: L-Glutamate:NADP+ oxidoreductase (transaminating) | H(+) + 2-oxoglutarate + L-glutamine zwitterion + NADPH ⇌ NADP(+) + 2 L-glutamate | intracellular | 1.4.1.13 | Cp316_1395 or Cp316_1487 | -
MNXR9366_i: nitrous-oxide:NADP+ oxidoreductase | H2O + NADP(+) + dinitrogen oxide ⇌ H(+) + 2 nitric oxide + NADPH | intracellular | 1.7.1.14, 1.7.2.5 | Cp316_0140 | -
MNXR14661_i: nitric-oxide:ferricytochrome-c oxidoreductase | H2O + nitric oxide + ferricytochrome c ⇌ H(+) + nitrite + ferrocytochrome c | intracellular | 1.7.2.1 | Cp316_0577 | -
MNXR16264_i: ammonia:ferricytochrome-c oxidoreductase | 6 H(+) + nitrite + 6 ferrocytochrome c ⇌ NH4(+) + 2 H2O + 6 ferricytochrome c | intracellular | 1.7.2.2 | Cp316_1905 or Cp316_1906 | -
MNXR14561_i: nitrous-oxide:ferricytochrome-c oxidoreductase | H2O + 2 ferricytochrome c + dinitrogen oxide ⇌ 2 H(+) + 2 nitric oxide + 2 ferrocytochrome c | intracellular | 1.7.2.5 | Cp316_0140 | -
MNXR59187_i: nitric-oxide:oxidized azurin oxidoreductase | H2O + nitric oxide + an oxidized azurin ⇌ H(+) + nitrite + a reduced azurin | intracellular | 1.7.2.1 | Cp316_0577 | -
MNXR59104_i: ethylnitronate:oxygen 2-oxidoreductase (nitrite-forming) | H(+) + nitrite + H2O + flavin mononucleotide + acetaldehyde ⇌ FMNH2 + nitroethane + dioxygen | intracellular | 1.13.12.16 | Cp316_0723 | -
MNXR55793_i: NIRBD-RXN.c | 5 H(+) + 3 NADH(2-) + nitrite ⇌ NH4(+) + 2 H2O + 3 NAD(+) | intracellular | 1.6.6.-, 1.7.1.4 | Cp316_1905 or Cp316_1906 | -
MNXR3817_i: nitrous-oxide:NAD+ oxidoreductase | H2O + dinitrogen oxide + NAD(+) ⇌ H(+) + NADH(2-) + 2 nitric oxide | intracellular | 1.7.1.14, 1.7.2.5, 1.7.99.7 | Cp316_0140 | -
MNXR19022_i: R09808 | dinitrogen oxide + dinitrogen ⇌ hydrogen azide + nitric oxide | intracellular | 1.7.1.14 | Cp316_0140 | -
MNXR19023_i: R09809 | H2O + dinitrogen oxide ⇌ NH4(+) + nitric oxide | intracellular | 1.7.1.14 | Cp316_0140 | -
MNXR55794_i: Nitrite reductase (NAD(P)H) | 5 H(+) + nitrite + 3 NADPH ⇌ NH4(+) + 2 H2O + 3 NADP(+) | intracellular | 1.7.1.4 | Cp316_1905 or Cp316_1906 | -
MNXR56716_i: Ammonia:ferredoxin oxidoreductase | 7 H(+) + nitrite + 6 reduced ferredoxin ⇌ NH4(+) + 6 oxidized ferredoxin + 2 H2O | intracellular | 1.7.7.1 | Cp316_1905 or Cp316_1906 | -
MNXR2856_i: carbonate hydro-lyase (carbon-dioxide-forming) | H(+) + bicarbonate ⇌ CO(2) + H2O | intracellular | 1.6.5.4, 4.2.1.1 | Cp316_0601 or Cp316_1822 | -

Genes: Cp316_1395, Cp316_1506, Cp316_1523, Cp316_0723, Cp316_1905, Cp316_1906, Cp316_0577, Cp316_0601, Cp316_1822, Cp316_0140, Cp316_1487